Organism: Vibrio cholerae
Category: Metabolite Pathway / Metabolic
Propagated by homology from SMP0001053

Summary:
Phospholipids are membrane components in E. coli. The major phospholipids of E. coli are phosphatidylethanolamine, phosphatidylglycerol, and cardiolipin. All phospholipids contain sn-glycerol-3-phosphate esterified with fatty acids at the sn-1 and sn-2 positions. The reaction starts from a glycerone phosphate (dihydroxyacetone phosphate) produced in glycolysis. The glycerone phosphate is transformed into an sn-glycerol 3-phosphate (glycerol 3 phosphate) by NADPH-driven glycerol-3-phosphate dehydrogenase. sn-Glycerol 3-phosphate is transformed to a 1-acyl-sn-glycerol 3-phosphate (lysophosphatidic acid). This can be achieved by an sn-glycerol-3-phosphate acyltransferase that interacts either with a long-chain acyl-CoA or with an acyl-[acp]. The 1-acyl-sn-glycerol 3-phosphate is transformed into a 1,2-diacyl-sn-glycerol 3-phosphate (phosphatidic acid) through a 1-acylglycerol-3-phosphate O-acyltransferase. This compound is then converted into a CPD-diacylglycerol through a CTP phosphatidate cytididyltransferase. CPD-diacylglycerol can be transformed either into an L-1-phosphatidylserine or an L-1-phosphatidylglycerol-phosphate through a phosphatidylserine synthase or a phosphatidylglycerophosphate synthase, respectively. The L-1-phosphatidylserine transforms into L-1-phosphatidylethanolamine through a phosphatidylserine decarboxylase. On the other hand, L-1-phosphatidylglycerol-phosphate gets transformed into an L-1-phosphatidyl-glycerol through a phosphatidylglycerophosphatase. These 2 products combine to produce a cardiolipin and an ethanolamine. The L-1 phosphatidyl-glycerol can also interact with cardiolipin synthase resulting in a glycerol and a cardiolipin.

Reactions among these elements:
1. acyl-[acp]  + Glycerol 3-phosphate => a holo-[acyl-carrier protein] + LysoPA(14:0/0:0); enzyme: glycerol-3-phosphate acyltransferase
2. PA(14:0/16:0) + Hydrogen Ion + Cytidine triphosphate => Pyrophosphate + CDP-DG(14:0/16:0); enzyme: Phosphatidate cytidylyltransferase
3. Tetradecanoyl-CoA  + Glycerol 3-phosphate => Coenzyme A + LysoPA(14:0/0:0); enzyme: Glycerol-3-phosphate acyltransferase, glycerol-3-phosphate acyltransferase

Proteins:
Glycerol-3-phosphate dehydrogenase [NAD(P)+]; Glycerol-3-phosphate acyltransferase; 1-acyl-sn-glycerol-3-phosphate acyltransferase; Phosphatidate cytidylyltransferase; CDP-diacylglycerol--serine O-phosphatidyltransferase; Phosphatidylserine decarboxylase proenzyme; CDP-diacylglycerol--glycerol-3-phosphate 3-phosphatidyltransferase; Phosphatidylglycerophosphatase A; Cardiolipin synthase A; Pyruvate dehydrogenase

Genes in the diagram:
gpsA, plsB, F0H40_11970, FXE67_12295, pssA, psd, pgsA, FXE67_08510, pgpA, KIN13_23170, cls

Metabolites:
acyl-[acp] ; a holo-[acyl-carrier protein]; Carbon dioxide; CDP-DG(14:0/16:0); CDP-DG(18:1(9Z)/14:0); CL(14:0/16:0/18:1(9Z)/14:0); Coenzyme A; Cytidine monophosphate; Cytidine triphosphate; Dihydroxyacetone phosphate; diphosphate; Ethanolamine; Glycerol; Glycerol 3-phosphate; Hydrogen Ion; L-Serine; LysoPA(14:0/0:0); NADP; NADPH; PA(14:0/16:0); PE(14:0/16:0); PG(14:0/16:0); PG(18:1(9Z)/14:0); PGP(18:1(9Z)/14:0); Phosphate; Protein; PS(14:0/16:0); Pyrophosphate; Tetradecanoyl-CoA ; Water

Pathway: Phospholipid Biosynthesis CL(14:0/16:0/18:1(9Z)/14:0) (SMP0582820)